Exchange and demand reactions in Alcaligenes faecalis ZD02
Subsystem of EMBL GEMs Alcaligenes faecalis ZD02, a genome-scale metabolic model of Alcaligenes faecalis ZD02. It holds 168 reactions.

Boundary reactions, extracellular space, both ways: D-Glucose; H2O; H+; 2-Phosphoglycolate; L-Leucine; L-alanine-D-glutamate-meso-2,6-diaminoheptanedioate; 4-Hydroxybenzaldehyde; 4-Hydroxybenzoate; L-Alanine; Chloride; L-Arabinose; 4-Aminobutanoate; Acetoacetate; Acetaldehyde; Acetate; Choline; Phosphate; R Acetoin; Ammonium; Adenine; 2-Oxoglutarate; L-Malate; D-Alanine; L-Glutamine; Glycine; L-Serine; L-Threonine; L-Arginine; Allantoin; Fe3+; L-Lysine; Ornithine; L-Aspartate; L-Phenylalanine; Arsenite; Arsenate; Potassium; L-Proline; Beta-Alanine; Methanol; Butanesulfonate; Butanesulfonate; Butyrate (n-C4:0); Benzaldehyde; Benzoate; Calcium; 1,5-Diaminopentane; Choline sulfate; Magnesium; Mn2+; Co2+; Zinc; Succinate; Formate; Cold adapted KDO(2)-lipid (A); Oxalate; CO2; Core oligosaccharide lipid A; Cu2+; Cu+; Cyanate; O2; L-Glutamate; Diacetyl; Decanoate (n-C10:0); Dodecanoate (n-C12:0); D-Lactate; D-Serine; D-Galacturonate; Hexadecanoate (n-C16:0); Hexadecenoate (n-C16:1); Octadecanoate (n-C18:0); Octadecenoate (n-C18:1); Tetradecanoate (n-C14:0); Ethanolamine; Ethanesulfonate; Ethanesulfonate; Ethanol; H2; Fe2+; Enterochelin; Fe-enterobactin; Ferrioxamine-E-fe; Ferrioxamine-E; D-Fructose; Fumarate; Sn-Glycero-3-phosphocholine; Sn-Glycero-3-phospho-1-inositol; Glycerophosphoserine; D-Gluconate; D-Glucuronate; Glycerol 3-phosphate; Glycine betaine; Glycerol 2-phosphate; Glycolate; Glycerol; Guanine; Hydrogen sulfide; 3-hydroxycinnamic acid; Hexanesulfonate; L-Histidine; 4-Hydroxyphenylacetate; 3-(3-hydroxy-phenyl)propionate; Hypoxanthine; Taurine; Isobutyrate; L-Isoleucine; Myo-Inositol; Isethionic acid; Isethionate; KDO(2)-lipid IV(A); L-Cysteate; KDO(2)-lipid (A); L-Lactate; D-Malate; Maltoheptaose; D-Mannose 6-phosphate; D-Mannose; L-Methionine; L Methionine S oxide; Molybdate; Methanesulfonate; Nitrous oxide; Nitrite; Nitrate; Nitric oxide; Oxaloacetate; Undecaprenyl diphosphate galactose-rhamnose-mannose-abequose-acetyl; Octanoate (n-C8:0); Orotate; Phenylacetic acid; Propionate (n-C3:0); Phenylpropanoate; L-Prolinylglycine; Putrescine; Pyridoxine; Pyruvate; Sulfate; Urate; L-Tryptophan; L-Tyrosine; L-Valine; Spermidine; Urea; Salmochelin-S4-Fe-III; Salmochelin-S4; Shikimate; Sulfite; Sulfur; Sulfoacetate.

Boundary reactions, extracellular space, both ways: Sulfoacetate; Trimethylamine; Trimethylamine N-oxide; Toluene; Thiosulfate; Tetradecenoate (n-C14:1); Uracil; Xanthine; Xanthosine; L-Xylulose.

Boundary reactions, cytosol, leaves the system: 2-Octaprenyl-6-hydroxyphenol; P-Cresol; 4-Hydroxy-benzyl alcohol; 5'-deoxyribose; Bis-molybdopterin guanine dinucleotide; Heme O; Lipoate (protein bound); Siroheme.